One subsystem of EMBL GEMs Lactobacillus gastricus DSM 16045, a genome-scale metabolic model of Lactobacillus gastricus DSM 16045: 4 reactions and 4 genes.
The model file names no subsystems; reactions are grouped by the subsystem or pathway that their identifiers have in BiGG, VMH, KEGG or MetaCyc, so a group may be only a fragment of its pathway.

reaction | equation | compartment | EC | gene rule | PMID
Adenylate kinase (Inorganic triphosphate) | AMP + Inorganic triphosphate <=> ADP + Diphosphate | cytosol | 2.7.4.3 | WP_056937349.1 | -
CMP deaminase | CMP + H+ + H2O => Ammonium + UMP | cytosol | 3.5.4.12 | WP_007122781.1 | -
CTP synthase  NH3 | ATP + Ammonium + UTP => ADP + CTP + 2 H+ + Phosphate | cytosol | 6.3.4.2 | WP_056936535.1 | -
5-Methylcytosine aminohydrolase | H+ + H2O + 5-Methylcytosine <=> Ammonium + Thymine | cytosol | 3.5.4.1 | WP_050950798.1 | -

Subsystem: Nucleotide Metabolism